1321369.3 (emmamglass/PATHGENN): Sulfur metabolism
Organism: Staphylococcus aureus Bmb9393
4 reactions and 8 genes.
The model file names no subsystems; reactions are grouped by the subsystem or pathway that their identifiers have in BiGG, VMH, KEGG or MetaCyc, so a group may be only a fragment of its pathway.
Gene identifiers with a prefix, such as sam:MW1647, appear to be sequence matches in KEGG and can belong to other species.

- 3-phosphoadenylylsulfate + H2O → APS + Phosphate in the cytosol. 3'-Phospho-5'-Adenylyl Sulfate 3'-Phosphohydrolase (EC 3.1.3.7), encoded by sam:MW1647 or aae:aq_1630.
- Alkanesulfonate + FMNH2 + O2 ⇌ RCHO + H2O + FMN + Sulfite in the cytosol. alkanesulfonate, reduced-FMN:oxygen oxidoreductase (EC 1.14.14.5), encoded by sam:MW0316 or pam:PANA_1376 or ava:Ava_2443.
- Decylubiquinone + 2 H2S2O3 ⇌ Decylubiquinol + Tetrathionate in the cytosol. thiosulfate:6-decylubiquinone oxidoreductase (EC 1.8.5.2), encoded by clg:Calag_1231 or sah:SaurJH1_0747.
- H2O + Homocysteine → NH3 + H+ + 2-Oxobutyrate + H2S in the cytosol. L-Homocysteine Hydrogen-Sulfide-Lyase (Deaminating; 2-Oxobutanoate-Forming) (EC 4.4.1.2), encoded by sac:SACOL0503.